One subsystem of AGORA 1.03 Bacteroides vulgatus ATCC 8482, a genome-scale metabolic model of Bacteroides vulgatus ATCC 8482: 4 reactions and 3 genes.

reaction | equation | compartment | EC | gene rule | PMID
Dimethylallyltranstransferase | Dimethylallyl diphosphate + Isopentenyl diphosphate → Geranyl diphosphate + Diphosphate | cytosol | 2.5.1.1 | (435590.12.peg.1293 or 435590.12.peg.2073) and 435590.12.peg.1293 and (435590.12.peg.1293 or 435590.12.peg.2073) and (435590.12.peg.1293 or 435590.12.peg.2073) | -
Geranyltranstransferase | Geranyl diphosphate + Isopentenyl diphosphate → Farnesyl diphosphate + Diphosphate | cytosol | 2.5.1.10 | (435590.12.peg.1293 or 435590.12.peg.2073) and 435590.12.peg.1293 and (435590.12.peg.1293 or 435590.12.peg.2073) and (435590.12.peg.1293 or 435590.12.peg.2073) | -
Farnesyltranstransferase | Farnesyl diphosphate + Isopentenyl diphosphate → 2-trans,6-trans,10-trans-geranylgeranyl diphosphate(3-) + Diphosphate | cytosol | 2.5.1.29 | 435590.12.peg.1293 or (435590.12.peg.1293 or 435590.12.peg.2073) | -
Farnesyltranstransferase (Trans, Trans, Cis-Geranylgeranyl Diphosphate-Generating) | Farnesyl diphosphate + Isopentenyl diphosphate → Diphosphate + trans,trans,cis-Geranylgeranyl diphosphate | cytosol | 2.5.1.- | 435590.12.peg.914 | -

Genes: 435590.12.peg.1293, 435590.12.peg.2073, 435590.12.peg.914

Subsystem: Cholesterol metabolism